One subsystem of Path2Models BMID000000142427, a genome-scale metabolic model of Azotobacter vinelandii CA: 9 reactions and 10 genes.
The model assigns no subsystems; reactions are grouped by the KEGG pathway of their KEGG reaction, so a group may be only a fragment of its pathway. Arrows are two-way because the pipeline did not curate directions.

- 2 H(+) + 3 H2O + 3 NADP(+) + hydrogen selenide ⇌ 5 H(+) + selenous acid + 3 NADPH in the intracellular. Hydrogen selenide:NADP+ oxidoreductase (EC 1.8.1.2, 1.8.1.9), encoded by AvCA_28230.
- H2O + ATP + hydrogen selenide ⇌ H(+) + selenophosphate + AMP + phosphate in the intracellular. ATP:selenide, water phosphotransferase (EC 2.7.9.3), encoded by AvCA_10180.
- H(+) + L-alanine zwitterion + an oxidized electron acceptor + hydrogen selenide ⇌ AH2 + L-selenocysteine zwitterion in the intracellular. L-selenocysteine selenide-lyase (L-alanine-forming) (EC 4.4.1.16), encoded by AvCA_16690 or AvCA_21000.
- 2 H(+) + selenic acid + ATP ⇌ 2 H(+) + diphosphate(3-) + adenosine 5'-phosphoselenate in the intracellular. ATP:selenate adenylyltransferase (EC 2.7.7.4), encoded by AvCA_12970 or AvCA_12980.
- diphosphate(3-) + AMP + Sem-tRNA(Met) ⇌ L-selenomethionine + ATP + tRNA(Met) in the intracellular. Selenomethionine:tRNAMet ligase (AMP-forming) (EC 6.1.1.10), encoded by AvCA_19280.
- 5 H(+) + L-selenomethionine + tetrahydropteroyltri-L-glutamate(4-) ⇌ 5 H(+) + selenohomocysteine + 5-methyltetrahydropteroyltri-L-glutamate(4-) in the intracellular. 5-methyltetrahydropteroyltri-L-glutamate:L-selenohomocysteine Se-methyltransferase (EC 2.1.1.13, 2.1.1.14), encoded by AvCA_13980 or AvCA_29240.
- 2 H(+) + NH4(+) + pyruvate + selenohomocysteine ⇌ 2 H(+) + L-selenocystathionine + H2O in the intracellular. Selenocystathionine L-homocysteine-lyase (deaminating) (EC 4.4.1.8), encoded by AvCA_21510.
- H2O + Se-methyl-L-selenocysteine zwitterion ⇌ NH4(+) + pyruvate + methylselenol in the intracellular. Se-methyl-L-selenocysteine methaneselenol-lyase (deaminating; pyruvate-forming) (EC 4.4.1.16), encoded by AvCA_16690 or AvCA_21000.
- 2 H2O + 2 NADP(+) + methylselenol ⇌ 2 H(+) + Methylselenic acid + 2 NADPH in the intracellular. methaneselenol:NADP+ oxidoreductase (EC 1.8.1.9), encoded by AvCA_28230.

Genes: AvCA_28230, AvCA_10180, AvCA_19280, AvCA_16690, AvCA_21000, AvCA_12970, AvCA_12980, AvCA_21510, AvCA_13980, AvCA_29240

Subsystem: Selenocompound metabolism